One subsystem of EMBL GEMs Actinomyces polynesiensis MS2, a genome-scale metabolic model of Actinomyces polynesiensis MS2: 6 reactions and 1 gene.
The model file names no subsystems; reactions are grouped by the subsystem or pathway that their identifiers have in BiGG, VMH, KEGG or MetaCyc, so a group may be only a fragment of its pathway.

- H+ + NADH + O2 + Vanillate => Formaldehyde + H2O + NAD+ + 3,4-Dihydroxybenzoate in the cytosol. Vanillateoxygen oxidoreductase  demethylating (EC 1.14.13.82), no gene assigned.
- O2 + 3,4-Dihydroxybenzoate => 2 H+ + Cis,cis-Butadiene-1,2,4-tricarboxylate in the cytosol. Protocatechuate 3 4 dioxygenase (EC 1.13.11.3), no gene assigned.
- H+ + Cis,cis-Butadiene-1,2,4-tricarboxylate => 4-Carboxymuconolactone in the cytosol. MUCCY kt (EC 5.5.1.2), no gene assigned.
- H+ + 4-Carboxymuconolactone => CO2 + 5-Oxo-4,5-dihydrofuran-2-acetate in the cytosol. 4CMLCL kt (EC 4.1.1.44), no gene assigned.
- H2O + 5-Oxo-4,5-dihydrofuran-2-acetate => H+ + 3-Oxoadipate in the cytosol. 3-oxoadipate enol-lactone hydrolase (EC 3.1.1.24), encoded by WP_082031509.1.
- Succinyl-CoA + 3-Oxoadipate => 3-Oxoadipyl-CoA + Succinate in the cytosol. 3-oxoadipate CoA-transferase (EC 2.8.3.6), no gene assigned.

Subsystem: Aromatic Compounds Degradation, B Ketoadipate pathway